Riboflavin metabolism in Lactobacillus casei (strain Zhang)
Subsystem of Path2Models BMID000000141192, a genome-scale metabolic model of Lactobacillus casei (strain Zhang). It holds 3 reactions and 1 gene.
The model assigns no subsystems; reactions are grouped by the KEGG pathway of their KEGG reaction, so a group may be only a fragment of its pathway. Arrows are two-way because the pipeline did not curate directions.

- H(+) + ATP + flavin mononucleotide ⇌ diphosphate(3-) + FAD in the intracellular. ATP:FMN adenylyltransferase (EC 2.7.7.2), encoded by LCAZH_1556.
- H(+) + flavin mononucleotide + ADP ⇌ riboflavin + ATP in the intracellular. ATP:riboflavin 5'-phosphotransferase (EC 2.7.1.26), encoded by LCAZH_1556.
- H(+) + CDP + flavin mononucleotide ⇌ riboflavin + CTP(3-) in the intracellular. CTP:riboflavin 5'-phosphotransferase (EC 2.7.1.161), encoded by LCAZH_1556.